Lactobacillus sp. UBA5814 (Tjmoutinho/Lactobacillus): genome-scale metabolic model of Lactobacillus sp. UBA5814
File 1946730.3.xml in the GitHub repository Tjmoutinho/Lactobacillus.

The model has 779 reactions, 873 metabolites and 298 genes. Metabolites by compartment: cytosol 785, extracellular 88.
The model file names no subsystems; reactions are grouped by the subsystem or pathway that their identifiers have in BiGG, VMH, KEGG or MetaCyc, so a group may be only a fragment of its pathway.

Subsystems (reactions, genes):
- Reactions with no subsystem: 241, 132
- Transport: 90, 43
- Exchange and demand reactions: 89, 0
- Pyrimidine metabolism: 31, 24
- Purine metabolism: 27, 17
- Porphyrin and chlorophyll metabolism: 26, 4
- Fatty acid biosynthesis: 18, 4
- Glycolysis / Gluconeogenesis: 12, 12
- Amino sugar and nucleotide sugar metabolism: 12, 10
- Pentose phosphate pathway: 10, 9
- Terpenoid backbone biosynthesis: 9, 7
- One carbon pool by folate: 8, 6
- Peptidoglycan biosynthesis: 7, 6
- Thiamine metabolism: 7, 6
- Pyruvate metabolism: 7, 9
- Fructose and mannose metabolism: 7, 6
- Glycine, serine and threonine metabolism: 7, 5
- Nicotinate and nicotinamide metabolism: 7, 8
- Galactose metabolism: 6, 6
- Pentose and glucuronate interconversions: 6, 6
- Fatty acid elongation: 6, 1
- Arginine and proline metabolism: 6, 4
- Anthocyanin biosynthesis: 6, 1
- Ubiquinone and other terpenoid-quinone biosynthesis: 6, 0
- Pantothenate and CoA biosynthesis: 5, 2
- Starch and sucrose metabolism: 4, 4
- Alanine, aspartate and glutamate metabolism: 4, 4
- Primary bile acid biosynthesis: 4, 1
- Cysteine and methionine metabolism: 4, 4
- Atrazine degradation: 4, 2
- Retinol metabolism: 4, 2
- Glutathione metabolism: 4, 4
- Glyoxylate and dicarboxylate metabolism: 3, 1
- Glycerophospholipid metabolism: 3, 3
- Lysine biosynthesis: 3, 0
- Drug metabolism - cytochrome P450: 3, 1
- Propanoate metabolism: 3, 4
- Valine, leucine and isoleucine degradation: 3, 1
- D-Glutamine and D-glutamate metabolism: 3, 2
- Methane metabolism: 2, 4
- Vitamin B6 metabolism: 2, 1
- Phenylalanine, tyrosine and tryptophan biosynthesis: 2, 2
- Taurine and hypotaurine metabolism: 2, 2
- Fatty Acid Degradation: 2, 2
- Steroid biosynthesis: 2, 1
- Citrate cycle (TCA cycle): 2, 2
- Riboflavin metabolism: 2, 1
- Carbon fixation in photosynthetic organisms: 2, 2
- Arachidonic acid metabolism: 2, 1
- Ether lipid metabolism: 2, 1
- Lysine degradation: 2, 1
- Chloroalkane and chloroalkene degradation: 2, 1
- Naphthalene degradation: 2, 1
- D-Alanine metabolism: 2, 3
- Carotenoid biosynthesis: 2, 1
- Glycerolipid metabolism: 2, 3
- Tyrosine metabolism: 2, 2
- Folate biosynthesis: 2, 1
- superpathway of chorismate metabolism: 2, 0
- (aminomethyl)phosphonate degradation: 1, 1
- beta-Alanine metabolism: 1, 1
- Phosphonate and phosphinate metabolism: 1, 1
- pyruvate fermentation to opines: 1, 1
- Phenylalanine metabolism: 1, 1
- poly(ribitol phosphate) wall teichoic acid biosynthesis I (B. subtilis): 1, 1
- Sphingolipid metabolism: 1, 1
- fructan biosynthesis: 1, 3
- citrate lyase activation: 1, 1
- Clavulanic acid biosynthesis: 1, 1
- Synthesis and degradation of ketone bodies: 1, 2
- Butanoate metabolism: 1, 1
- Streptomycin biosynthesis: 1, 2
- rubber biosynthesis: 1, 1
- sophoraflavanone G biosynthesis: 1, 1
- heterolactic fermentation: 1, 1
- ATP biosynthesis: 1, 5
- Lipopolysaccharide biosynthesis: 1, 1
- superpathway of methylglyoxal degradation: 1, 2
- Cyanoamino acid metabolism: 1, 2
- Metabolism of xenobiotics by cytochrome P450: 1, 1
- Ascorbate and aldarate metabolism: 1, 1
- Glycosphingolipid biosynthesis - ganglio series: 1, 1
- vicianin bioactivation: 1, 1
- Drug metabolism - other enzymes: 1, 1
- C5-Branched dibasic acid metabolism: 1, 1
- sedoheptulose bisphosphate bypass: 1, 3
- pentose phosphate pathway (oxidative branch) I: 1, 2
- Histidine metabolism: 1, 2
- superpathway of pentose and pentitol degradation: 1, 1
- enterobacterial common antigen biosynthesis: 1, 0
- trehalose biosynthesis I: 1, 0
- L-isoleucine degradation I: 1, 0
- L-leucine degradation I: 1, 0

Biomass reaction GramPositiveBiomass auto biomass: 41.2914 ATP + 0.00793966 NAD + 0.00793966 NADP + 0.00793966 CoA + 0.00793966 FAD + 0.00793966 Pyridoxal phosphate + 0.00793966 S-Adenosyl-L-methionine + 0.261005 L-Glutamate + 0.00793966 Heme + 0.00793966 Mn2+ + 0.409331 Glycine + 0.00793966 Zn2+ + 0.267561 L-Alanine + 0.0424026 GTP + 0.323695 L-Lysine + 0.148326 L-Aspartate + 0.00793966 GSH + 0.00793966 Sulfate + 0.193398 L-Arginine + 0.0261242 CTP + 0.261005 L-Glutamine + 0.216753 L-Serine + 0.00793966 TPP + 0.00793966 Cu2+ + 0.113498 L-Methionine + 0.0282247 UTP + 0.00793966 Ca2+ + 0.0544956 L-Tryptophan + 0.176189 L-Phenylalanine + 41.257 H+ + 0.11104 L-Tyrosine + 0.056954 L-Cysteine + 0.00793966 Tetrahydrofolate + 0.00793966 Cl- + 0.34746 L-Leucine + 0.0153431 dATP + 0.00793966 Putrescine + 0.0819482 L-Histidine + 0.161028 L-Proline + 0.148326 L-Asparagine + 0.00793966 Co2+ + 0.307716 L-Valine + 0.186842 L-Threonine + 0.00793966 Calomide + 0.00793966 10-Formyltetrahydrofolate + 0.00793966 K+ + 0.00793966 Riboflavin + 0.0115322 dGTP + 0.00793966 Mg + 0.00793966 Spermidine + 0.270429 L-Isoleucine + 0.00793966 5-Methyltetrahydrofolate + 0.0115322 dCTP + 0.0153431 TTP + 0.00793966 Siroheme + 0.00180606 Bactoprenyl diphosphate + 0.00793966 Fe2+ + 0.00793966 fe3 + 0.00180606 tcam + 0.00793966 ACP + 0.00793966 2-Demethylmenaquinone 8 + 0.00793966 Menaquinone 8 + 0.00858713 phosphatidylethanolamine dioctadecanoyl + 0.00858713 Phosphatidylglycerol dioctadecanoyl + 0.00793966 Ubiquinone-8 + 0.00180606 Peptidoglycan polymer (n subunits) + 0.00180606 glycerol teichoic acid (n=45), linked, unsubstituted + 0.00180606 glycerol teichoic acid (n=45), linked, D-ala substituted + 0.00180606 glycerol teichoic acid (n=45), linked, glucose substituted + 0.00858713 Diisoheptadecanoylphosphatidylethanolamine + 0.00858713 Dianteisoheptadecanoylphosphatidylethanolamine + 0.00858713 Diisoheptadecanoylphosphatidylglycerol + 0.00858713 Dianteisoheptadecanoylphosphatidylglycerol + 0.00180606 Stearoyllipoteichoic acid (n=24), linked, unsubstituted + 0.00180606 Isoheptadecanoyllipoteichoic acid (n=24), linked, unsubstituted + 0.00180606 Anteisoheptadecanoyllipoteichoic acid (n=24), linked, unsubstituted + 0.00180606 Stearoyllipoteichoic acid (n=24), linked, glucose substituted + 0.00180606 Isoheptadecanoyllipoteichoic acid (n=24), linked, glucose substituted + 0.00180606 Anteisoheptadecanoyllipoteichoic acid (n=24), linked, glucose substituted + 0.00180606 Stearoyllipoteichoic acid (n=24), linked, N-acetyl-D-glucosamine + 0.00180606 Isoheptadecanoyllipoteichoic acid (n=24), linked, N-acetyl-D-glucosamine + 0.00180606 Anteisoheptadecanoyllipoteichoic acid (n=24), linked, N-acetyl-D-glucosamine + 0.00180606 Stearoyllipoteichoic acid (n=24), linked, D-alanine substituted + 0.00180606 Isoheptadecanoyllipoteichoic acid (n=24), linked, D-alanine substituted + 0.00180606 Anteisoheptadecanoyllipoteichoic acid (n=24), linked, D-alanine substituted + 0.00858713 Stearoylcardiolipin (B. subtilis) + 0.00858713 Isoheptadecanoylcardiolipin (B. subtilis) + 0.00858713 Anteisoheptadecanoylcardiolipin (B. subtilis) + Protein biosynthesis + DNA replication + RNA transcription => 45.354 H2O + 41.257 ADP + 41.2491 Phosphate + 0.184897 PPi + 0.00793966 Dimethylbenzimidazole + 0.00793966 Cobinamide + Biomass + 0.00793966 apo-ACP + 0.00722423 Peptidoglycan polymer (n-1 subunits)